Pathway: Metabolic pathways - Clavispora lusitaniae ATCC 42720 (part 8 of 8)
KEGG pathway clu01100
Organism: Clavispora lusitaniae ATCC 42720 (Eukaryotes > Fungi > Ascomycetes > Pichiomycetes)
Genes are placed on KEGG's reference pathway by orthology. The organism may not use every step.

[Further reactions]
* D-Glucosamine <=> D-Glucosamine 6-phosphate. ATP + D-Glucosamine <=> ADP + D-Glucosamine 6-phosphate (R01961, EC 2.7.1.1). Catalysed by hexokinase: CLUG_02103, CLUG_02911, CLUG_05574.
* O-Acetyl-L-homoserine <=> L-Homocysteine. O-Acetyl-L-homoserine + Thiosulfate + Thioredoxin + H+ <=> L-Homocysteine + Sulfite + Thioredoxin disulfide + Acetate (R02026). Catalysed by cystathionine gamma-synthase: CLUG_04489.
* Imidazole-4-acetaldehyde <=> Imidazole-4-acetate. Imidazole-4-acetaldehyde + NAD+ + H2O <=> Imidazole-4-acetate + NADH + H+ (R04065, EC 1.2.1.3). Catalysed by aldehyde dehydrogenase (NAD+): CLUG_02094, CLUG_03192, CLUG_04537.
* 5alpha-Pregnane-3,20-dione <=> Progesterone. 5alpha-Pregnane-3,20-dione + NADP+ <=> Progesterone + NADPH + H+ (R02208, EC 1.3.1.22). Catalysed by 3-oxo-5-alpha-steroid 4-dehydrogenase 3 / polyprenol reductase: CLUG_04172.
* (S)-Lactaldehyde <=> Methylglyoxal. (S)-Lactaldehyde + NADP+ <=> Methylglyoxal + NADPH + H+ (R02260, EC 1.1.1.283). Catalysed by NADPH-dependent methylglyoxal reductase: CLUG_00233, CLUG_01281, CLUG_01392, CLUG_01393, CLUG_02773, CLUG_04746, CLUG_04848, CLUG_04991.
* Arachidonate <=> Phosphatidylcholine. Phosphatidylcholine + H2O <=> 1-Acyl-sn-glycero-3-phosphocholine + Arachidonate (R01317, EC 3.1.1.4). Catalysed by TAG lipase / steryl ester hydrolase / phospholipase A2 / LPA acyltransferase: CLUG_00597.
* Nicotinamide-beta-riboside <=> Nicotinamide. Nicotinamide-beta-riboside + Orthophosphate <=> Nicotinamide + alpha-D-Ribose 1-phosphate (R02294, EC 2.4.2.1). Catalysed by purine-nucleoside phosphorylase: CLUG_03771.
* Nicotinamide-beta-riboside <=> Nicotinamide D-ribonucleotide. Nicotinamide D-ribonucleotide + H2O <=> Nicotinamide-beta-riboside + Orthophosphate (R02323, EC 3.1.3.5, 3.1.3.-). Catalysed by 5'/3'-nucleotidase: CLUG_05865; IMP and pyridine-specific 5'-nucleotidase: CLUG_00750; pyrimidine and pyridine-specific 5'-nucleotidase: CLUG_01863.
* Nicotinamide D-ribonucleotide <=> NAD+. NAD+ + H2O <=> AMP + Nicotinamide D-ribonucleotide (R00103, EC 3.6.1.22). Catalysed by NAD+ diphosphatase: CLUG_03803.
* Nicotinamide D-ribonucleotide <=> NAD+. ATP + Nicotinamide D-ribonucleotide <=> Diphosphate + NAD+ (R00137, EC 2.7.7.1, 2.7.7.18). Catalysed by nicotinamide mononucleotide adenylyltransferase: CLUG_02692; nicotinamide-nucleotide adenylyltransferase: CLUG_04819.
* Nicotinamide-beta-riboside <=> Nicotinamide D-ribonucleotide. ATP + Nicotinamide-beta-riboside <=> ADP + Nicotinamide D-ribonucleotide (R02324, EC 2.7.1.22). Catalysed by nicotinamide/nicotinate riboside kinase: CLUG_05477.
* L-Rhamnofuranose <=> L-Rhamnono-1,4-lactone. L-Rhamnofuranose + NAD+ <=> L-Rhamnono-1,4-lactone + NADH + H+ (R03942, EC 1.1.1.173). Catalysed by L-rhamnose 1-dehydrogenase: CLUG_02926.
* L-Rhamnono-1,4-lactone <=> L-Rhamnonate. L-Rhamnono-1,4-lactone + H2O <=> L-Rhamnonate (R03772, EC 3.1.1.65). Catalysed by L-rhamnono-1,4-lactonase: CLUG_02927.
* L-Rhamnonate <=> 2-Dehydro-3-deoxy-L-rhamnonate. L-Rhamnonate <=> 2-Dehydro-3-deoxy-L-rhamnonate + H2O (R03774, EC 4.2.1.90). Catalysed by L-rhamnonate dehydratase: CLUG_02921.
* 2-Dehydro-3-deoxy-L-rhamnonate <=> (S)-Lactaldehyde. 2-Dehydro-3-deoxy-L-rhamnonate <=> (S)-Lactaldehyde + Pyruvate (R02261, EC 4.1.2.53). Catalysed by 2-keto-3-deoxy-L-rhamnonate aldolase: CLUG_02928.
* Deoxyuridine <=> dUMP. dUMP + H2O <=> Deoxyuridine + Orthophosphate (R02102, EC 3.1.3.5, 3.1.3.89). Catalysed by 5'/3'-nucleotidase: CLUG_05865; 5'-deoxynucleotidase: CLUG_03831.
* Deoxyuridine <=> Uracil. Deoxyuridine + Orthophosphate <=> Uracil + 2-Deoxy-D-ribose 1-phosphate (R02484, EC 2.4.2.1). Catalysed by purine-nucleoside phosphorylase: CLUG_03771.
* (R)-S-Lactoylglutathione <=> Methylglyoxal. (R)-S-Lactoylglutathione <=> Glutathione + Methylglyoxal (R02530, EC 4.4.1.5). Catalysed by lactoylglutathione lyase: CLUG_04105.
* N-Trimethyl-2-aminoethylphosphonate <=> CMP-N-trimethyl-2-aminoethylphosphonate. CTP + N-Trimethyl-2-aminoethylphosphonate <=> Diphosphate + CMP-N-trimethyl-2-aminoethylphosphonate (R02590, EC 2.7.7.15). Catalysed by choline-phosphate cytidylyltransferase: CLUG_01787.
* beta-D-Fructose 6-phosphate <=> alpha-D-Glucose 6-phosphate. alpha-D-Glucose 6-phosphate <=> beta-D-Fructose 6-phosphate (R02740, EC 5.3.1.9). Catalysed by glucose-6-phosphate isomerase: CLUG_01139.
* 2-Deoxy-D-ribose 5-phosphate <=> Deoxyribose. 2-Deoxy-D-ribose 5-phosphate + ADP <=> Deoxyribose + ATP (R02750, EC 2.7.1.15). Catalysed by ribokinase: CLUG_04703.
* 3-Oxoacyl-[acyl-carrier protein] <=> (3R)-3-Hydroxyacyl-[acyl-carrier protein]. (3R)-3-Hydroxyacyl-[acyl-carrier protein] + NADP+ <=> 3-Oxoacyl-[acyl-carrier protein] + NADPH + H+ (R02767, EC 1.1.1.100). Catalysed by 3-oxoacyl-[acyl-carrier protein] reductase: CLUG_03048.
* (3R)-3-Hydroxyacyl-[acyl-carrier protein] <=> trans-2,3-Dehydroacyl-[acyl-carrier protein]. (3R)-3-Hydroxyacyl-[acyl-carrier protein] <=> trans-2,3-Dehydroacyl-[acyl-carrier protein] + H2O (R10208, EC 4.2.1.-). Catalysed by 3-hydroxyacyl-thioester dehydratase, fungi type: CLUG_05035.
* XTP <=> Xanthosine 5'-phosphate. XTP + H2O <=> Xanthosine 5'-phosphate + Diphosphate (R02720, EC 3.6.1.66). Catalysed by XTP/dITP diphosphohydrolase: CLUG_03620.
* Pantetheine <=> Pantetheine 4'-phosphate. ATP + Pantetheine <=> ADP + Pantetheine 4'-phosphate (R02971, EC 2.7.1.33). Catalysed by type II pantothenate kinase: CLUG_02326.
* Leukotriene B4 <=> Leukotriene A4. Leukotriene A4 + H2O <=> Leukotriene B4 (R03057, EC 3.3.2.6). Catalysed by leukotriene-A4 hydrolase: CLUG_03555.
* O-Acetyl-L-homoserine <=> L-Cystathionine. O-Acetyl-L-homoserine + L-Cysteine <=> L-Cystathionine + Acetate (R03217, EC 2.5.1.48). Catalysed by cystathionine gamma-synthase: CLUG_04489.
* 4-Trimethylammoniobutanal <=> 4-Trimethylammoniobutanoate. 4-Trimethylammoniobutanal + NAD+ + H2O <=> 4-Trimethylammoniobutanoate + NADH + H+ (R03283, EC 1.2.1.3). Catalysed by aldehyde dehydrogenase (NAD+): CLUG_02094, CLUG_03192, CLUG_04537.
* N6,N6,N6-Trimethyl-L-lysine <=> (3S)-3-Hydroxy-N6,N6,N6-trimethyl-L-lysine. N6,N6,N6-Trimethyl-L-lysine + 2-Oxoglutarate + Oxygen <=> (3S)-3-Hydroxy-N6,N6,N6-trimethyl-L-lysine + Succinate + CO2 (R03451, EC 1.14.11.8). Catalysed by trimethyllysine dioxygenase: CLUG_01134.
* 2-Hydroxyglutarate <=> 2-Oxoglutarate. 2-Hydroxyglutarate + FAD <=> 2-Oxoglutarate + FADH2 (R03534, EC 1.1.99.2). Catalysed by 2-hydroxyglutarate dehydrogenase: CLUG_01842.
* 3'-AMP <=> Adenosine. 3'-AMP + H2O <=> Adenosine + Orthophosphate (R01562, EC 3.1.3.6). Catalysed by 5'/3'-nucleotidase: CLUG_05865.
* 3'-UMP <=> Uridine. 3'-UMP + H2O <=> Uridine + Orthophosphate (R01877, EC 3.1.3.6). Catalysed by 5'/3'-nucleotidase: CLUG_05865.
* Carbamate <=> Carbamoyl phosphate. ATP + Carbamate <=> ADP + Carbamoyl phosphate (R01395, EC 6.3.5.5). Catalysed by carbamoyl-phosphate synthase large subunit: CLUG_00431; carbamoyl-phosphate synthase small subunit: CLUG_02114; carbamoyl-phosphate synthase / aspartate carbamoyltransferase: CLUG_04779.
* Linoleate <=> Phosphatidylcholine. Phosphatidylcholine + H2O <=> 1-Acyl-sn-glycero-3-phosphocholine + Linoleate (R07064, EC 3.1.1.4). Catalysed by TAG lipase / steryl ester hydrolase / phospholipase A2 / LPA acyltransferase: CLUG_00597.
* Glutaminyl-tRNA <=> L-Glutamine. ATP + L-Glutamine + tRNA(Gln) <=> AMP + Diphosphate + Glutaminyl-tRNA (R03652, EC 6.1.1.18). Catalysed by glutaminyl-tRNA synthetase: CLUG_04425.
* Aminoacetone <=> Methylglyoxal. Aminoacetone + H2O + Oxygen <=> Methylglyoxal + Ammonia + Hydrogen peroxide (R02529, EC 1.4.3.21). Catalysed by primary-amine oxidase: CLUG_00771, CLUG_05800.
* Phylloquinone <=> Phylloquinol. Phylloquinone + NADH + H+ <=> Phylloquinol + NAD+ (R03816, EC 1.6.5.2). Catalysed by NAD(P)H dehydrogenase (quinone): CLUG_00482, CLUG_02352, CLUG_02353.
* Tryparedoxin <=> Tryparedoxin disulfide. 2'-Deoxyribonucleoside diphosphate + Tryparedoxin disulfide + H2O <=> Ribonucleoside diphosphate + Tryparedoxin (R08363, EC 1.17.4.1). Catalysed by ribonucleoside-diphosphate reductase subunit M1: CLUG_01593, CLUG_02459; ribonucleoside-diphosphate reductase subunit M2: CLUG_00948.
* Protein lysine <=> Protein N6-methyl-L-lysine. Protein lysine + S-Adenosyl-L-methionine <=> Protein N6-methyl-L-lysine + S-Adenosyl-L-homocysteine (R03875, EC 2.1.1.354, 2.1.1.359, 2.1.1.360, 2.1.1.59). Catalysed by [histone H3]-lysine4 N-trimethyltransferase SETD1: CLUG_03935; [histone H3]-lysine79 N-trimethyltransferase: CLUG_01248; [cytochrome c]-lysine N-methyltransferase: CLUG_01538; [histone H3]-lysine36 N-trimethyltransferase: CLUG_05142.
* Protein N6-methyl-L-lysine <=> Protein N6,N6-dimethyl-L-lysine. S-Adenosyl-L-methionine + Protein N6-methyl-L-lysine <=> S-Adenosyl-L-homocysteine + Protein N6,N6-dimethyl-L-lysine (R04866, EC 2.1.1.354, 2.1.1.359, 2.1.1.360, 2.1.1.59). Catalysed by [histone H3]-lysine4 N-trimethyltransferase SETD1: CLUG_03935; [histone H3]-lysine79 N-trimethyltransferase: CLUG_01248; [cytochrome c]-lysine N-methyltransferase: CLUG_01538; [histone H3]-lysine36 N-trimethyltransferase: CLUG_05142.
* Protein N6,N6-dimethyl-L-lysine <=> Protein N6,N6,N6-trimethyl-L-lysine. S-Adenosyl-L-methionine + Protein N6,N6-dimethyl-L-lysine <=> S-Adenosyl-L-homocysteine + Protein N6,N6,N6-trimethyl-L-lysine (R04867, EC 2.1.1.354, 2.1.1.359, 2.1.1.360, 2.1.1.59). Catalysed by [histone H3]-lysine4 N-trimethyltransferase SETD1: CLUG_03935; [histone H3]-lysine79 N-trimethyltransferase: CLUG_01248; [cytochrome c]-lysine N-methyltransferase: CLUG_01538; [histone H3]-lysine36 N-trimethyltransferase: CLUG_05142.
* Glutaminyl-tRNA <=> L-Glutamyl-tRNA(Gln). Glutaminyl-tRNA + L-Glutamate + Orthophosphate + ADP <=> L-Glutamyl-tRNA(Gln) + L-Glutamine + ATP + H2O (R03905, EC 6.3.5.7). Catalysed by aspartyl-tRNA(Asn)/glutamyl-tRNA(Gln) amidotransferase subunit A: CLUG_01800; aspartyl-tRNA(Asn)/glutamyl-tRNA(Gln) amidotransferase subunit B: CLUG_02431; glutamyl-tRNA(Gln) amidotransferase subunit F: CLUG_03118.
* 3'-CMP <=> Cytidine. 3'-CMP + H2O <=> Cytidine + Orthophosphate (R02370, EC 3.1.3.6). Catalysed by 5'/3'-nucleotidase: CLUG_05865.
* Globoside <=> alpha-D-Galactosyl-(1->4)-beta-D-galactosyl-(1->4)-beta-D-glucosyl-(1<->1)-ceramide. alpha-D-Galactosyl-(1->4)-beta-D-galactosyl-(1->4)-beta-D-glucosyl-(1<->1)-ceramide + N-Acetyl-D-galactosamine <=> Globoside + H2O (R04184, EC 3.2.1.52). Catalysed by hexosaminidase: CLUG_02886.
* 2-Aminoethylphosphonate <=> CMP-2-aminoethylphosphonate. CTP + 2-Aminoethylphosphonate <=> Diphosphate + CMP-2-aminoethylphosphonate (R04247, EC 2.7.7.14). Catalysed by ethanolamine-phosphate cytidylyltransferase: CLUG_01325.
* CMP-2-aminoethylphosphonate <=> Diacylglyceryl-2-aminoethylphosphonate. CMP-2-aminoethylphosphonate + 1,2-Diacyl-sn-glycerol <=> CMP + Diacylglyceryl-2-aminoethylphosphonate (R04920, EC 2.7.8.1). Catalysed by ethanolaminephosphotransferase: CLUG_03640.
* O-1-Alk-1-enyl-2-acyl-sn-glycero-3-phosphoethanolamine <=> 1-Alkenyl-2-acylglycerol. O-1-Alk-1-enyl-2-acyl-sn-glycero-3-phosphoethanolamine + CMP <=> 1-Alkenyl-2-acylglycerol + CDP-ethanolamine (R07384, EC 2.7.8.1). Catalysed by ethanolaminephosphotransferase: CLUG_03640.
* O-1-Alk-1-enyl-2-acyl-sn-glycero-3-phosphoethanolamine <=> 2-Acyl-1-(1-alkenyl)-sn-glycero-3-phosphate. O-1-Alk-1-enyl-2-acyl-sn-glycero-3-phosphoethanolamine + H2O <=> 2-Acyl-1-(1-alkenyl)-sn-glycero-3-phosphate + Ethanolamine (R07385, EC 3.1.4.4). Catalysed by phospholipase D1/2: CLUG_05909.
* Phosphatidylinositol-3,4,5-trisphosphate <=> 1-Phosphatidyl-D-myo-inositol 4,5-bisphosphate. Phosphatidylinositol-3,4,5-trisphosphate + H2O <=> 1-Phosphatidyl-D-myo-inositol 4,5-bisphosphate + Orthophosphate (R04513, EC 3.1.3.67). Catalysed by phosphatidylinositol-3,4,5-trisphosphate 3-phosphatase and dual-specificity protein phosphatase PTEN: CLUG_03642.
* N-Acetyl-D-galactosaminyl-(N-acetylneuraminyl)-D-galactosyl-D-glucosylceramide <=> GM3. N-Acetyl-D-galactosaminyl-(N-acetylneuraminyl)-D-galactosyl-D-glucosylceramide + H2O <=> GM3 + N-Acetyl-D-galactosamine (R04586, EC 3.2.1.52). Catalysed by hexosaminidase: CLUG_02886.
* 5-Hydroxyindoleacetaldehyde <=> 5-Hydroxyindoleacetate. 5-Hydroxyindoleacetaldehyde + NAD+ + H2O <=> 5-Hydroxyindoleacetate + H+ + NADH (R04903, EC 1.2.1.3). Catalysed by aldehyde dehydrogenase (NAD+): CLUG_02094, CLUG_03192, CLUG_04537.
* Se-Methyl-L-selenocysteine <=> Methaneselenol. Se-Methyl-L-selenocysteine + H2O <=> Pyruvate + Ammonia + Methaneselenol (R09366, EC 4.4.1.1). Catalysed by cystathionine gamma-lyase: CLUG_02784.
* L-Selenocysteine <=> L-Selenocystathionine. O-Phosphorylhomoserine + L-Selenocysteine <=> L-Selenocystathionine + Orthophosphate (R04944, EC 2.5.1.48). Catalysed by cystathionine gamma-synthase: CLUG_04489.
* L-Selenocystathionine <=> Selenohomocysteine. L-Selenocystathionine + H2O <=> Selenohomocysteine + Ammonia + Pyruvate (R04941, EC 4.4.1.13). Catalysed by cysteine-S-conjugate beta-lyase: CLUG_00787.
* Selenohomocysteine <=> L-Selenomethionine. Selenohomocysteine + 5-Methyltetrahydropteroyltri-L-glutamate <=> L-Selenomethionine + Tetrahydropteroyltri-L-glutamate (R09365, EC 2.1.1.14). Catalysed by 5-methyltetrahydropteroyltriglutamate--homocysteine methyltransferase: CLUG_00395.
* L-Selenomethionine <=> Methaneselenol. L-Selenomethionine + H2O <=> Methaneselenol + Ammonia + 2-Oxobutanoate (R04770, EC 4.4.1.1). Catalysed by cystathionine gamma-lyase: CLUG_02784.
* L-Selenomethionine <=> Selenomethionyl-tRNA(Met). ATP + L-Selenomethionine + tRNA(Met) <=> AMP + Diphosphate + Selenomethionyl-tRNA(Met) (R04773, EC 6.1.1.10). Catalysed by methionyl-tRNA synthetase: CLUG_01795, CLUG_01799.
* L-Selenocysteine <=> L-Selenocystathionine. O-Succinyl-L-homoserine + L-Selenocysteine <=> L-Selenocystathionine + Succinate (R04946, EC 2.5.1.48). Catalysed by cystathionine gamma-synthase: CLUG_04489.
* GA2 <=> Lactosylceramide. GA2 + H2O <=> Lactosylceramide + N-Acetyl-D-galactosamine (R03492, EC 3.2.1.52). Catalysed by hexosaminidase: CLUG_02886.
* Guanosine 3'-phosphate <=> Guanosine. Guanosine 3'-phosphate + H2O <=> Guanosine + Orthophosphate (R02148, EC 3.1.3.6). Catalysed by 5'/3'-nucleotidase: CLUG_05865.
* trans-3-Chloroacrylic acid <=> trans-3-Chloroallyl aldehyde. trans-3-Chloroallyl aldehyde + H2O <=> trans-3-Chloroacrylic acid + 2 H+ (R05237, EC 1.2.1.3). Catalysed by aldehyde dehydrogenase (NAD+): CLUG_02094, CLUG_03192, CLUG_04537.
* trans-3-Chloroallyl aldehyde <=> trans-3-Chloro-2-propene-1-ol. trans-3-Chloro-2-propene-1-ol + NAD+ <=> trans-3-Chloroallyl aldehyde + NADH + H+ (R05233, EC 1.1.1.1). Catalysed by S-(hydroxymethyl)glutathione dehydrogenase / alcohol dehydrogenase: CLUG_05794; alcohol dehydrogenase, propanol-preferring: CLUG_00171, CLUG_00223, CLUG_01827, CLUG_05099.
* cis-3-Chloroacrylic acid <=> cis-3-Chloroallyl aldehyde. cis-3-Chloroallyl aldehyde + H2O <=> cis-3-Chloroacrylic acid + 2 H+ (R05238, EC 1.2.1.3). Catalysed by aldehyde dehydrogenase (NAD+): CLUG_02094, CLUG_03192, CLUG_04537.
* cis-3-Chloroallyl aldehyde <=> cis-3-Chloro-2-propene-1-ol. cis-3-Chloro-2-propene-1-ol + NAD+ <=> cis-3-Chloroallyl aldehyde + NADH + H+ (R05234, EC 1.1.1.1). Catalysed by S-(hydroxymethyl)glutathione dehydrogenase / alcohol dehydrogenase: CLUG_05794; alcohol dehydrogenase, propanol-preferring: CLUG_00171, CLUG_00223, CLUG_01827, CLUG_05099.
* Chloroacetic acid <=> Chloroacetaldehyde. Chloroacetaldehyde + NAD+ + H2O <=> Chloroacetic acid + NADH + H+ (R05286, EC 1.2.1.3). Catalysed by aldehyde dehydrogenase (NAD+): CLUG_02094, CLUG_03192, CLUG_04537.
* 1-Phosphatidyl-1D-myo-inositol 3,5-bisphosphate <=> 1-Phosphatidyl-1D-myo-inositol 3-phosphate. ATP + 1-Phosphatidyl-1D-myo-inositol 3-phosphate <=> ADP + 1-Phosphatidyl-1D-myo-inositol 3,5-bisphosphate (R05802, EC 2.7.1.150). Catalysed by 1-phosphatidylinositol-3-phosphate 5-kinase: CLUG_00317.
* L-Allothreonine <=> Glycine. L-Allothreonine <=> Glycine + Acetaldehyde (R06171, EC 4.1.2.48). Catalysed by threonine aldolase: CLUG_04971, CLUG_05280.
* D-Arabitol <=> D-Ribulose. D-Arabitol + NAD+ <=> D-Ribulose + NADH + H+ (R07134, EC 1.1.1.250). Catalysed by D-arabinitol 2-dehydrogenase: CLUG_00380.
* D-Sorbitol <=> L-Sorbose. D-Sorbitol + NADP+ <=> L-Sorbose + NADPH + H+ (R07346, EC 1.1.1.289). Catalysed by sorbose reductase: CLUG_03390, CLUG_03744.
* 1-(1-Alkenyl)-sn-glycero-3-phosphoethanolamine <=> O-1-Alk-1-enyl-2-acyl-sn-glycero-3-phosphoethanolamine. O-1-Alk-1-enyl-2-acyl-sn-glycero-3-phosphoethanolamine + H2O <=> 1-(1-Alkenyl)-sn-glycero-3-phosphoethanolamine + Carboxylate (R07379, EC 3.1.1.4). Catalysed by TAG lipase / steryl ester hydrolase / phospholipase A2 / LPA acyltransferase: CLUG_00597.
* Phosphatidylinositol-3,4,5-trisphosphate <=> 1-Phosphatidyl-1D-myo-inositol 3,4-bisphosphate. Phosphatidylinositol-3,4,5-trisphosphate + H2O <=> 1-Phosphatidyl-1D-myo-inositol 3,4-bisphosphate + Orthophosphate (R09827, EC 3.1.3.36). Catalysed by synaptojanin: CLUG_00504, CLUG_02868.
* Linamarin <=> Acetone cyanohydrin. Linamarin + H2O <=> Acetone cyanohydrin + beta-D-Glucose (R10040, EC 3.2.1.21). Catalysed by beta-glucosidase: CLUG_00768, CLUG_01181, CLUG_02120.
* L-Rhamnose <=> L-Rhamnono-1,4-lactone. L-Rhamnose + NADP+ <=> L-Rhamnono-1,4-lactone + NADPH + H+ (R10788, EC 1.1.1.377, 1.1.1.378). Catalysed by L-rhamnose 1-dehydrogenase: CLUG_02926.
* Very-long-chain (3R)-3-hydroxyacyl-CoA <=> Very-long-chain 3-oxoacyl-CoA. Very-long-chain (3R)-3-hydroxyacyl-CoA + NADP+ <=> Very-long-chain 3-oxoacyl-CoA + NADPH + H+ (R10826, EC 1.1.1.330). Catalysed by 17beta-estradiol 17-dehydrogenase / very-long-chain 3-oxoacyl-CoA reductase: CLUG_05344.
* Very-long-chain (3R)-3-hydroxyacyl-CoA <=> Very-long-chain trans-2,3-dehydroacyl-CoA. Very-long-chain (3R)-3-hydroxyacyl-CoA <=> Very-long-chain trans-2,3-dehydroacyl-CoA + H2O (R10827, EC 4.2.1.134). Catalysed by very-long-chain (3R)-3-hydroxyacyl-CoA dehydratase: CLUG_00450.
* L-Allothreonine <=> L-2-Amino-3-oxobutanoic acid. L-Allothreonine + NADP+ <=> L-2-Amino-3-oxobutanoic acid + NADPH + H+ (R10851, EC 1.1.1.381). Catalysed by 3-hydroxy acid dehydrogenase / malonic semialdehyde reductase: CLUG_02110.
* 1-Phosphatidyl-1D-myo-inositol 3,5-bisphosphate <=> 1-Phosphatidyl-1D-myo-inositol 5-phosphate. 1-Phosphatidyl-1D-myo-inositol 3,5-bisphosphate + H2O <=> 1-Phosphatidyl-1D-myo-inositol 5-phosphate + Orthophosphate (R10928, EC 3.1.3.95). Catalysed by myotubularin-related protein 6/7/8: CLUG_00819.
* (S)-2-Aminobutanoate <=> 2-Oxobutanoate. (S)-2-Aminobutanoate + 2-Oxoglutarate <=> 2-Oxobutanoate + L-Glutamate (R10991, EC 2.6.1.42). Catalysed by branched-chain amino acid aminotransferase: CLUG_00446.
* (S)-2-Aminobutanoate <=> gamma-L-Glutamyl-L-2-aminobutyrate. ATP + L-Glutamate + (S)-2-Aminobutanoate <=> ADP + Orthophosphate + gamma-L-Glutamyl-L-2-aminobutyrate (R10993, EC 6.3.2.2). Catalysed by glutamate---cysteine ligase catalytic subunit: CLUG_05872.
* gamma-L-Glutamyl-L-2-aminobutyrate <=> Ophthalmate. ATP + gamma-L-Glutamyl-L-2-aminobutyrate + Glycine <=> ADP + Orthophosphate + Ophthalmate (R10994, EC 6.3.2.3). Catalysed by glutathione synthase: CLUG_00918.
* L-Rhamnose <=> L-Rhamnono-1,4-lactone. L-Rhamnose + NAD+ <=> L-Rhamnono-1,4-lactone + NADH + H+ (R10995, EC 1.1.1.378). Catalysed by L-rhamnose 1-dehydrogenase: CLUG_02926.
* 1-Phosphatidyl-1D-myo-inositol 3,5-bisphosphate <=> 1-Phosphatidyl-1D-myo-inositol 3-phosphate. 1-Phosphatidyl-1D-myo-inositol 3,5-bisphosphate + H2O <=> 1-Phosphatidyl-1D-myo-inositol 3-phosphate + Orthophosphate (R12124, EC 3.1.3.-). Catalysed by phosphatidylinositol 3,5-bisphosphate 5-phosphatase: CLUG_05421.
* Polyprenol <=> Dolichol. Dolichol + NADP+ <=> Polyprenol + NADPH + H+ (R12299, EC 1.3.1.94). Catalysed by 3-oxo-5-alpha-steroid 4-dehydrogenase 3 / polyprenol reductase: CLUG_04172.
* Dolichol <=> Dolichyl phosphate. CTP + Dolichol <=> CDP + Dolichyl phosphate (R01018, EC 2.7.1.108). Catalysed by dolichol kinase: CLUG_02394.
* Dolichal <=> ditrans,polycis-Polyprenal. Dolichal + NADP+ <=> ditrans,polycis-Polyprenal + NADPH + H+ (R13444, EC 1.3.1.94). Catalysed by 3-oxo-5-alpha-steroid 4-dehydrogenase 3 / polyprenol reductase: CLUG_04172.
* C22972 <=> C22966 + Hexadecanoic acid. C22972 + H2O <=> C22966 + Hexadecanoic acid (R12687, EC 3.-.-.-). Catalysed by GPI inositol-deacylase: CLUG_02494.
* C22966 <=> C22967. C22966 + H2O <=> C22967 + Unsaturated fatty acid (R13395, EC 3.1.1.-). Catalysed by post-GPI attachment to proteins factor 3: CLUG_02625, CLUG_05938.
* Daidzin <=> Daidzein. Daidzin + H2O <=> Daidzein + beta-D-Glucose (R13051, EC 3.2.1.21). Catalysed by beta-glucosidase: CLUG_00768, CLUG_01181, CLUG_02120.
* beta-D-Fructose 2,6-bisphosphate <=> D-Fructose 6-phosphate. ATP + D-Fructose 6-phosphate <=> ADP + beta-D-Fructose 2,6-bisphosphate (R13202, EC 2.7.1.105). Catalysed by 6-phosphofructo-2-kinase: CLUG_02713, CLUG_05040.
* Acyl-[acyl-carrier protein] + Malonyl-[acyl-carrier protein] <=> 3-Oxoacyl-[acyl-carrier protein] + CO2 + Acyl-carrier protein (R02768, EC 2.3.1.179). Catalysed by 3-oxoacyl-[acyl-carrier-protein] synthase II: CLUG_01949.

[Other genes on the map]
* CLUG_05494: hypothetical protein [K00411; EC 7.1.1.8]
* CLUG_02783: hypothetical protein [K00413]
* CLUG_00643: hypothetical protein [K00414]
* CLUG_05174: hypothetical protein [K00415]
* CLUG_04964: hypothetical protein [K00417]
* CLUG_00176: hypothetical protein [K00507; EC 1.14.19.1]
* CLUG_05828: hypothetical protein [K00507; EC 1.14.19.1]
* CLUG_01338: plasma membrane ATPase 1 [K01535; EC 7.1.2.1]
* CLUG_05395: hypothetical protein [K01549]
* CLUG_01226: ATP synthase alpha chain, mitochondrial precursor [K02132]
* CLUG_00278: ATP synthase beta chain, mitochondrial precursor [K02133; EC 7.1.2.2]
* CLUG_03476: hypothetical protein [K02134]
* CLUG_03945: hypothetical protein [K02136]
* CLUG_00602: hypothetical protein [K02137]
* CLUG_02592: hypothetical protein [K02138]
* CLUG_02642: hypothetical protein [K02139]
* CLUG_03024: hypothetical protein [K02140]
* CLUG_01995: vacuolar ATP synthase catalytic subunit A [K02145; EC 7.1.2.2]
* CLUG_00250: hypothetical protein [K02146]
* CLUG_00735: vacuolar ATP synthase subunit B [K02147]
* CLUG_02724: hypothetical protein [K02148]
* CLUG_00497: vacuolar ATP synthase subunit D [K02149]
* CLUG_03670: hypothetical protein [K02150]
* CLUG_01088: hypothetical protein [K02151]
* CLUG_04608: hypothetical protein [K02152]
* CLUG_00758: hypothetical protein [K02154]
* CLUG_02571: hypothetical protein [K02154]
* CLUG_00980: hypothetical protein [K02155]
* CLUG_03159: hypothetical protein [K02258]
* CLUG_05856: hypothetical protein [K02260]
* CLUG_03838: hypothetical protein [K02263]
* CLUG_03087: hypothetical protein [K02266]
* CLUG_05213: hypothetical protein [K02267]
* CLUG_02073: hypothetical protein [K02269]
* CLUG_02594: hypothetical protein [K02269]
* CLUG_02074: hypothetical protein [K02272]
* CLUG_02549: hypothetical protein [K03372; EC 2.3.1.-]
* CLUG_04674: hypothetical protein [K03661]
* CLUG_04257: hypothetical protein [K03885; EC 1.6.5.9]
* CLUG_03938: hypothetical protein [K03937]
* CLUG_00538: hypothetical protein [K03939]
* CLUG_04278: hypothetical protein [K03946]
* CLUG_04573: hypothetical protein [K03949]
* CLUG_04466: hypothetical protein [K03950]
* CLUG_05194: hypothetical protein [K03952]
* CLUG_01993: hypothetical protein [K03953]
* CLUG_00159: hypothetical protein [K03955]
* CLUG_03732: hypothetical protein [K03955]
* CLUG_04613: hypothetical protein [K03964]
* CLUG_04957: hypothetical protein [K03965]
* CLUG_00724: hypothetical protein [K05289]
* CLUG_02578: hypothetical protein [K05290]
* CLUG_00731: hypothetical protein [K05291]
* CLUG_01848: hypothetical protein [K05292]
* CLUG_05172: hypothetical protein [K05293]
* CLUG_02025: hypothetical protein [K05529; EC 2.4.1.232]
* CLUG_00215: hypothetical protein [K05530; EC 2.4.1.-]
* CLUG_05134: hypothetical protein [K05531; EC 2.4.1.-]
* CLUG_01703: hypothetical protein [K05532; EC 2.4.1.-]
* CLUG_03079: hypothetical protein [K05533; EC 2.4.1.-]
* CLUG_04207: hypothetical protein [K05534; EC 2.4.1.-]
* CLUG_04541: hypothetical protein [K05535; EC 2.4.1.-]
* CLUG_02743: hypothetical protein [K05538; EC 2.4.1.-]
* CLUG_05618: hypothetical protein [K05538; EC 2.4.1.-]
* CLUG_02959: cytochrome c [K08738]
* CLUG_01582: hypothetical protein [K10256; EC 1.14.19.6, 1.14.19.22]
* CLUG_02669: hypothetical protein [K11352]
* CLUG_02842: hypothetical protein [K19029; EC 2.7.1.105, 3.1.3.46]
* CLUG_01709: hypothetical protein [K19030; EC 2.7.1.105, 3.1.3.46]
* CLUG_03685: hypothetical protein [K22337]
* CLUG_02242: hypothetical protein [K23006; EC 1.14.19.-]
* CLUG_03226: hypothetical protein [K25162]
* CLUG_03944: protein CWH43 [K27881]

[Modules complete in this genome]
* Valine/isoleucine biosynthesis, pyruvate => valine / 2-oxobutanoate => isoleucine (M00019)
* Serine biosynthesis, glycerate-3P => serine (M00020)
* Shikimate pathway, phosphoenolpyruvate + erythrose-4P => chorismate (M00022)
* Tryptophan biosynthesis, chorismate => tryptophan (M00023)
* Phenylalanine biosynthesis, chorismate => phenylpyruvate => phenylalanine (M00024)
* Tyrosine biosynthesis, chorismate => HPP => tyrosine (M00025)
* GABA (gamma-Aminobutyrate) shunt (M00027)
* C10-C20 isoprenoid biosynthesis, non-plant eukaryotes (M00367)
* Histidine biosynthesis, PRPP => histidine (M00026)
* Ornithine biosynthesis, glutamate => ornithine (M00028)
* Ubiquinone biosynthesis, eukaryotes, 4-hydroxybenzoate + polyprenyl-PP => ubiquinone (M00128)
* De novo purine biosynthesis, PRPP + glutamine => IMP (M00048)
* Adenine ribonucleotide biosynthesis, IMP => ADP,ATP (M00049)
* Guanine ribonucleotide biosynthesis, IMP => GDP,GTP (M00050)
* Pyrimidine ribonucleotide biosynthesis, UMP => UDP/UTP,CDP/CTP (M00052)
* Polyamine biosynthesis, arginine => ornithine => putrescine (M00134)
* Deoxyribonucleotide biosynthesis, ADP/GDP/CDP/UDP => dATP/dGTP/dCTP/dUTP (M00053)
* Methionine salvage pathway (M00034)
* beta-Oxidation, acyl-CoA synthesis (M00086)
* C1-unit interconversion, eukaryotes (M00141)
* N-glycan precursor biosynthesis (M00055)
* Cysteine biosynthesis, homocysteine + serine => cysteine (M00338)
* Succinate dehydrogenase (ubiquinone) (M00148)
* Citrate cycle, first carbon oxidation, oxaloacetate => 2-oxoglutarate (M00010)
* Citrate cycle, second carbon oxidation, 2-oxoglutarate => oxaloacetate (M00011)
* Glyoxylate cycle (M00012)
* Glycolysis, core module involving three-carbon compounds (M00002)
* Gluconeogenesis, oxaloacetate => fructose-6P (M00003)
* Pentose phosphate pathway (Pentose phosphate cycle) (M00004)
* PRPP biosynthesis, ribose-5P => PRPP (M00005)
* Pentose phosphate pathway, oxidative phase, glucose-6P => ribulose-5P (M00006)
* Glycolysis (Embden-Meyerhof pathway), glucose => pyruvate (M00001)
* Fatty acid elongation in endoplasmic reticulum (M00415)
* Pentose phosphate pathway, non-oxidative phase, fructose-6P => ribose-5P (M00007)
* Citrate cycle (TCA cycle, Krebs cycle) (M00009)
* Ergocalciferol biosynthesis, FPP => ergosterol/ergocalciferol (M00102)
* Malonate semialdehyde pathway, propanoyl-CoA => acetyl-CoA (M00013)
* Proline biosynthesis, glutamate => proline (M00015)
* Methionine biosynthesis, aspartate => homoserine => methionine (M00017)
* Threonine biosynthesis, aspartate => homoserine => threonine (M00018)
* Coenzyme A biosynthesis, pantothenate => CoA (M00120)
* C5 isoprenoid biosynthesis, mevalonate pathway (M00095)
* Acylglycerol degradation (M00098)
* Sphingosine degradation (M00100)
* UDP-Glc biosynthesis, Glc => UDP-Glc (M00549)
* Glycine cleavage system (M00621)
* Galactose degradation, Leloir pathway, galactose => alpha-D-glucose-1P (M00632)
* UDP-Gal biosynthesis, Gal => UDP-Gal (M00554)
* N-glycosylation by oligosaccharyltransferase (M00072)
* Isoleucine biosynthesis, threonine => 2-oxobutanoate => isoleucine (M00570)
* Leucine biosynthesis, 2-oxoisovalerate => 2-oxoisocaproate (M00432)
* Fatty acid biosynthesis, initiation (M00082)
* Fatty acid biosynthesis, elongation (M00083)
* Pyruvate oxidation, pyruvate => acetyl-CoA (M00307)
* Phosphatidylcholine (PC) biosynthesis, PE => PC (M00091)
* Phosphatidylethanolamine (PE) biosynthesis, ethanolamine => PE (M00092)
* Phosphatidylethanolamine (PE) biosynthesis, PA => PS => PE (M00093)
* Ceramide biosynthesis (M00094)
* Heme biosynthesis, animals and fungi, glycine => heme (M00868)
* Fatty acid biosynthesis in mitochondria, fungi (M00874)
* Arginine biosynthesis, ornithine => arginine (M00844)
* Glycogen degradation, glycogen => glucose-6P (M00855)
* Glycogen biosynthesis, glucose-1P => glycogen/starch (M00854)
* Lipoic acid biosynthesis, eukaryotes, octanoyl-ACP => dihydrolipoyl-H (M00882)
* Lipoic acid biosynthesis, octanoyl-CoA => dihydrolipoyl-E2 (M00884)
* UDP-GlcNAc biosynthesis, eukaryotes, Fru-6P => UDP-GlcNAc (M00892)
* Pyrimidine deoxyribonucleotide biosynthesis, UDP => dTTP (M00938)
* Proline degradation, proline => glutamate (M00970)
* Proline metabolism (M00972)
* Riboflavin biosynthesis, fungi, GTP => riboflavin/FMN/FAD (M00911)
* Pantothenate biosynthesis, 2-oxoisovalerate/spermine => pantothenate (M00913)
* NAD biosynthesis, tryptophan => quinolinate => NAD (M00912)
* GDP-Man biosynthesis, Man => GDP-Man (M01015)
* GDP-Man biosynthesis, Fru-6P => GDP-Man (M01000)

[Related pathways]
* Glycolysis / Gluconeogenesis; Citrate cycle (TCA cycle); Pentose phosphate pathway; Pentose and glucuronate interconversions; Fructose and mannose metabolism; Galactose metabolism; Ascorbate and aldarate metabolism; Fatty acid biosynthesis; Fatty acid elongation; Fatty acid degradation; Steroid biosynthesis; Ubiquinone and other terpenoid-quinone biosynthesis; Oxidative phosphorylation; Arginine biosynthesis; Purine metabolism; Pyrimidine metabolism; Alanine, aspartate and glutamate metabolism; Glycine, serine and threonine metabolism; Monobactam biosynthesis; Cysteine and methionine metabolism; Valine, leucine and isoleucine degradation; Valine, leucine and isoleucine biosynthesis; Lysine biosynthesis; Lysine degradation; Arginine and proline metabolism; Carbapenem biosynthesis; Histidine metabolism; Tyrosine metabolism; Phenylalanine metabolism; Tryptophan metabolism; Phenylalanine, tyrosine and tryptophan biosynthesis; beta-Alanine metabolism; Taurine and hypotaurine metabolism; Phosphonate and phosphinate metabolism; Selenocompound metabolism; Cyanoamino acid metabolism; D-Amino acid metabolism; Glutathione metabolism; Starch and sucrose metabolism; N-Glycan biosynthesis; Other glycan degradation; Various types of N-glycan biosynthesis; Other types of O-glycan biosynthesis; Mannose type O-glycan biosynthesis; Amino sugar and nucleotide sugar metabolism; Glycosaminoglycan degradation; Biosynthesis of various nucleotide sugars; Glycerolipid metabolism; Inositol phosphate metabolism; Glycosylphosphatidylinositol (GPI)-anchor biosynthesis; Glycerophospholipid metabolism; Ether lipid metabolism; Arachidonic acid metabolism; alpha-Linolenic acid metabolism; Sphingolipid metabolism; Glycosphingolipid biosynthesis - ganglio series; Pyruvate metabolism; Glyoxylate and dicarboxylate metabolism; Propanoate metabolism; Butanoate metabolism; C5-Branched dibasic acid metabolism; One carbon pool by folate; Methane metabolism; Carbon fixation by Calvin cycle; Thiamine metabolism; Riboflavin metabolism; Vitamin B6 metabolism; Nicotinate and nicotinamide metabolism; Pantothenate and CoA biosynthesis; Biotin metabolism; Lipoic acid metabolism; Folate biosynthesis; Atrazine degradation; Porphyrin metabolism; Terpenoid backbone biosynthesis; Sesquiterpenoid and triterpenoid biosynthesis; Nitrogen metabolism; Sulfur metabolism; Biosynthesis of various plant secondary metabolites; Biosynthesis of unsaturated fatty acids
